PWY-8440 in Isoalcanivorax pacificus
Subsystem of Alcanivorax-pacificus (paromita98/RECONSTRUCTION-OF-GENOME-SCALE-METABOLIC-MODEL), a genome-scale metabolic model of Isoalcanivorax pacificus. It holds 15 reactions.

1. Adenosine:phosphate alpha-D-ribosyltransferase (rxn01138_c0), EC 2.4.2.1
   Phosphate + Adenosine <=> Adenine + Ribose 1-phosphate  (cytosol)
   KEGG R01561; MetaNetX MNXR103343

2. Deoxyadenosine:orthophosphate ribosyltransferase (rxn01859_c0), EC 2.4.2.1
   Phosphate + Deoxyadenosine <=> Adenine + deoxyribose-1-phosphate  (cytosol)
   KEGG R02557; MetaNetX MNXR103344

3. Deoxyguanosine:orthophosphate ribosyltransferase (rxn01446_c0), EC 2.4.2.1
   Phosphate + Deoxyguanosine <=> Guanine + deoxyribose-1-phosphate  (cytosol)
   KEGG R01969; MetaNetX MNXR103346

4. guanosine:phosphate alpha-D-ribosyltransferase (rxn01548_c0), EC 2.4.2.1
   Phosphate + Guanosine <=> Ribose 1-phosphate + Guanine  (cytosol)
   KEGG R02147; MetaNetX MNXR103345

5. inosine:phosphate alpha-D-ribosyltransferase (rxn01358_c0), EC 2.4.2.1
   Phosphate + Inosine <=> Ribose 1-phosphate + HYXN  (cytosol)
   KEGG R01863; MetaNetX MNXR103347

6. Deoxyinosine:orthophosphate ribosyltransferase (rxn01985_c0), EC 2.4.2.1
   Phosphate + Deoxyinosine <=> HYXN + deoxyribose-1-phosphate  (cytosol)
   KEGG R02748; MetaNetX MNXR103348

7. deoxyuridine:orthophosphate 2-deoxy-D-ribosyltransferase (rxn01799_c0), EC 2.4.2.1
   Phosphate + Deoxyuridine <=> Uracil + deoxyribose-1-phosphate  (cytosol)
   KEGG R02484; MetaNetX MNXR97818

8. purine-nucleoside:phosphate ribosyltransferase (rxn01684_c0), EC 2.4.2.1
   Phosphate + Nebularine <=> Ribose 1-phosphate + Purine  (cytosol)
   KEGG R08368; MetaNetX MNXR103350

9. 1,2-Ethanediol:NAD+ oxidoreductase (rxn01305_c0), EC 1.1.1.77
   NAD + 1,2-Ethanediol <=> H+ + NADH + Glycolaldehyde  (cytosol)
   KEGG R01781; MetaNetX MNXR107167

10. Propane-1,2-diol:NAD+ oxidoreductase (rxn01615_c0), EC 1.1.1.77
   NAD + 1,2-Propanediol <=> H+ + NADH + L-Lactaldehyde  (cytosol)
   KEGG R02257; MetaNetX MNXR107413

11. (S)-Propane-1,2-diol:NAD+ oxidoreductase (rxn15317_c0), EC 1.1.1.77
   NAD + (2S)-propane-1,2-diol <=> H+ + NADH + L-Lactaldehyde  (cytosol)

12. N-Ribosylnicotinamide:orthophosphate ribosyltransferase (rxn01646_c0), EC 2.4.2.1
   Phosphate + N-Ribosylnicotinamide => H+ + Ribose 1-phosphate + Nicotinamide  (cytosol)
   KEGG R02294; MetaNetX MNXR103048

13. Nicotinate D-ribonucleoside:orthophosphate ribosyltransferase (rxn01647_c0), EC 2.4.2.1
   Phosphate + Nicotinate D-ribonucleoside => H+ + Ribose 1-phosphate + Niacin  (cytosol)
   KEGG R02295; MetaNetX MNXR102011

14. Xanthosine:orthophosphate ribosyltransferase (rxn01649_c0), EC 2.4.2.1
   Phosphate + Xanthosine => Ribose 1-phosphate + XAN  (cytosol)
   KEGG R02297; MetaNetX MNXR103349

15. (R)-Propane-1,2-diol:NAD+ oxidoreductase (rxn02209_c0), EC 1.1.1.77
   NAD + (R)-1,2-Propanediol <=> H+ + NADH + D-Lactaldehyde  (cytosol)
   KEGG R03080; MetaNetX MNXR95713